One subsystem of Path2Models BMID000000141664, a genome-scale metabolic model of Ruminococcus albus (strain ATCC 27210 / DSM 20455 / JCM 14654 / NCDO 2250 / 7): 1 reaction and 1 gene.
The model assigns no subsystems; reactions are grouped by the KEGG pathway of their KEGG reaction, so a group may be only a fragment of its pathway. Arrows are two-way because the pipeline did not curate directions.

reaction | equation | compartment | EC | gene rule | PMID
Benzoyl phosphate phosphohydrolase | H2O + Benzoyl phosphate ⇌ 2 H(+) + benzoate + phosphate | intracellular | 3.6.1.7 | Rumal_0936 | -

Subsystem: Aminobenzoate degradation